A KEGG organism pathway
Organism: Canis lupus dingo (dingo) (Eukaryotes > Animals > Mammals > Carnivora)
Genes are placed on KEGG's reference pathway by orthology. The organism may not use every step.

## Interactions and regulation (reference wiring, genes placed by orthology)
- Key: -> activation, -| inhibition, => induced expression, =| repressed expression, --- binding, -+- dissociation, ..> indirect effect, -/- lost interaction, ... state change.
- MYC => CCND2
- ITGAL/ITGB2 --- ICAM1
- ICAM1 -> HRAS/KRAS/NRAS
- HRAS/KRAS/NRAS -> MAP2K1/MAP2K2
- MAP2K1/MAP2K2 -> MAPK3/MAPK1/112669083 [ERK]
- ICAM1 --- ITGAL/ITGB2
- CALR -> Calcium cation (indirect effect)
- Calcium cation -> PPP3CA group (PPP3CA, PPP3CB, PPP3CC, PPP3R2, PPP3R1)
- PPP3CA group -> NFATC1 group (NFATC1, NFATC2, NFATC3, NFATC4) (dephosphorylation)
- NFATC1 group => IL2
- CANX -> Calcium cation (indirect effect)
- IL2RB/IL2RG -> JAK1/JAK3
- JAK1/JAK3 -> 112655519 [STAT5A]/112655520 [STAT5B] (phosphorylation)
- 112655519 [STAT5A]/112655520 [STAT5B] => IL2
- B2M --- 112663348 [MHC1]
- FDPS -> HRAS/KRAS/NRAS (indirect effect)
- CDKN2B -| the complex of CDK4/112654545 [CDK4] + CCND1/CCND2/CCND3
- the complex of CDK4/112654545 [CDK4] + CCND1/CCND2/CCND3 phosphorylates RB1
- RB1 -+- E2F1/E2F2/E2F3
- MAD1L1 -> the complex of BUB1B + MAD2L1 + BUB3
- MAD2L1 -| CDC20
- BUB1B -| JUN
- JUN => MMP7
- ANAPC1 group (ANAPC1, ANAPC2, CDC27, ANAPC4, ANAPC5, CDC16, ANAPC7, CDC23, ANAPC10, ANAPC11, CDC26, ANAPC13, ANAPC15, ANAPC16, 112645804 [APC13], 112653569 [APC13], 118352615 [APC15]) -| PTTG1; CCNB2 (ubiquitination)
- PTTG1 -| ESPL1
- ATM/ATR -> CHEK1/CHEK2 (phosphorylation)
- CHEK1/CHEK2 -> TP53 (phosphorylation)
- TP53 => CDKN1A
- CDKN1A -| the complex of CCNA2 group (CCNA2, CCNA1, CCNE1, CCNE2) + CDK2
- the complex of CCNA2 group + CDK2 phosphorylates RB1
- TNF -> TNFRSF1A
- TNFRSF1A -> MAP3K1; MAP3K3 (indirect effect)
- MAP3K3 -> the complex of IKBKB + IKBKG + CHUK (phosphorylation)
- the complex of IKBKB + IKBKG + CHUK phosphorylates NFKBIA
- NFKBIA -+- NFKB1/RELA
- NFKB1/RELA => IL2; IL2RA; IL15; IL15RA; IL6; CSF2; LTA; BCL2L1; XIAP
- MAP3K1 -> MAP2K4 (phosphorylation)
- MAP2K4 -> MAPK10/MAPK9/MAPK8 (phosphorylation)
- MAPK10/MAPK9/MAPK8 -> JUN (phosphorylation)
- IL1R1/IL1R2 -> MAP3K3 (indirect effect)
- PIK3R3 group (PIK3R3, PIK3R1, PIK3R2, PIK3CD, PIK3CB, PIK3CA) -> Phosphatidylinositol-3,4,5-trisphosphate
- Phosphatidylinositol-3,4,5-trisphosphate -> AKT2/AKT3/AKT1
- AKT2/AKT3/AKT1 -> JUN; the complex of IKBKB + IKBKG + CHUK (indirect effect)
- DLG1 -> PTEN
- PTEN -| Phosphatidylinositol-3,4,5-trisphosphate
- 112671248 [CD3D]/112671249 [CD3E]/112671247 [CD3G] -> MAP3K3 (indirect effect)
- LTBR -> MAP3K14 (indirect effect)
- MAP3K14 -> CHUK (phosphorylation)
- CHUK -> RELB/NFKB2
- RELB/NFKB2 => IL2; IL2RA; IL15; IL15RA; IL6; CSF2; LTA; BCL2L1; XIAP
- CD40 -> MAP3K14 (indirect effect)
- TNFRSF13C -> MAP3K14 (indirect effect)
- IKBKG -> CHUK
- TGFB1/TGFB2/TGFB3 -> TGFBR1/TGFBR2
- TGFBR1/TGFBR2 -> SMAD2/SMAD3 (phosphorylation)
- ADCY1 group (ADCY1, ADCY2, ADCY3, ADCY4, ADCY5, ADCY6, ADCY7, ADCY8, ADCY9, 112670489 [ADCY1]) -> 3',5'-Cyclic AMP
- 3',5'-Cyclic AMP -> PRKACB/PRKACA
- PRKACB/PRKACA -> CREB1 group (CREB1, CREB3L4, CREB3, CREB3L1, CREB3L3, CREB3L2, ATF2, ATF4, CREB5, ATF6B) (phosphorylation)
- CREB1 group => CCND1
- NFYB => 112641371 [MHC2] group (112641371 [MHC2], 112641372 [MHC2], 112641374 [MHC2], 112641375 [MHC2], 112641377 [MHC2], 112641400 [MHC2], 112641401 [MHC2], 112641403 [MHC2])
- the complex of SRF + ELK4 group (ELK4, ELK1, SPI1, ETS1, ETS2, 112649482 [ETS1]) => FOS; EGR1; FOSL1; EGR2
- TCF3 => POLB; LCK; BAX; CDKN2C
- MYC => TERT

## Genes
- FDPS (112648927): farnesyl pyrophosphate synthase isoform X2 [K00787; EC 2.5.1.1, 2.5.1.10]
- PIK3CD (112646871): phosphatidylinositol 4,5-bisphosphate 3-kinase catalytic subunit delta isoform isoform X5 [K00922; EC 2.7.1.153]
- PIK3CB (112661215): phosphatidylinositol 4,5-bisphosphate 3-kinase catalytic subunit beta isoform [K00922; EC 2.7.1.153]
- PIK3CA (112662621): phosphatidylinositol 4,5-bisphosphate 3-kinase catalytic subunit alpha isoform [K00922; EC 2.7.1.153]
- PTEN (112656209): phosphatidylinositol 3,4,5-trisphosphate 3-phosphatase and dual-specificity protein phosphatase PTEN isoform X3 [K01110; EC 3.1.3.16, 3.1.3.48, 3.1.3.67]
- MMP7 (112671546): matrilysin [K01397; EC 3.4.24.23]
- 112654545: LOW QUALITY PROTEIN: cyclin-dependent kinase 4-like [K02089; EC 2.7.11.22]
- CDK4 (112677962): cyclin-dependent kinase 4 [K02089; EC 2.7.11.22]
- BAX (112645177): apoptosis regulator BAX [K02159]
- BUB3 (112672457): mitotic checkpoint protein BUB3 isoform X1 [K02180]
- CDK2 (112678040): cyclin-dependent kinase 2 isoform X1 [K02206; EC 2.7.11.22]
- CHEK1 (112671112): serine/threonine-protein kinase Chk1 isoform X1 [K02216; EC 2.7.11.1]
- POLB (112656224): DNA polymerase beta isoform X1 [K02330; EC 2.7.7.7, 4.2.99.-]
- ESPL1 (112667190): LOW QUALITY PROTEIN: separin [K02365; EC 3.4.22.49]
- MAD2L1 (112659300): mitotic spindle assembly checkpoint protein MAD2A [K02537]
- NFKB1 (112644595): nuclear factor NF-kappa-B p105 subunit isoform X3 [K02580]
- PIK3R3 (112642563): phosphatidylinositol 3-kinase regulatory subunit gamma isoform X1 [K02649]
- PIK3R1 (112660199): phosphatidylinositol 3-kinase regulatory subunit alpha isoform X1 [K02649]
- PIK3R2 (112666735): phosphatidylinositol 3-kinase regulatory subunit beta [K02649]
- 112649482: LOW QUALITY PROTEIN: protein C-ets-1-like [K02678]
- ETS1 (112671076): protein C-ets-1 isoform X1 [K02678]
- HRAS (112663536): GTPase HRas isoform X1 [K02833]
- TBPL1 (112644152): TATA box-binding protein-like 1 [K03120]
- TBP (112658264): TATA-box-binding protein isoform X1 [K03120]
- TNF (112641287): tumor necrosis factor [K03156]
- TNFRSF1A (112669080): tumor necrosis factor receptor superfamily member 1A isoform X2 [K03158]
- LTBR (112669082): tumor necrosis factor receptor superfamily member 3 [K03159]
- CD40 (112674058): tumor necrosis factor receptor superfamily member 5 isoform X1 [K03160]
- ANAPC1 (112664410): anaphase-promoting complex subunit 1 isoform X1 [K03348]
- ANAPC2 (112677486): anaphase-promoting complex subunit 2 [K03349]
- CDC27 (112652906): cell division cycle protein 27 homolog isoform X1 [K03350]
- ANAPC4 (112653250): anaphase-promoting complex subunit 4 [K03351]
- ANAPC5 (112676514): anaphase-promoting complex subunit 5 isoform X1 [K03352]
- CDC16 (112655831): cell division cycle protein 16 homolog isoform X1 [K03353]
- ANAPC7 (112676526): anaphase-promoting complex subunit 7 isoform X1 [K03354]
- CDC23 (112650552): cell division cycle protein 23 homolog isoform X1 [K03355]
- ANAPC10 (112654775): anaphase-promoting complex subunit 10 isoform X1 [K03357]
- ANAPC11 (112672951): anaphase-promoting complex subunit 11 [K03358]
- CDC26 (112649773): anaphase-promoting complex subunit CDC26 [K03359]
- CDC20 (112642642): cell division cycle protein 20 homolog [K03363]
- PRKACB (112640987): cAMP-dependent protein kinase catalytic subunit beta isoform X1 [K04345; EC 2.7.11.11]
- PRKACA (112666620): cAMP-dependent protein kinase catalytic subunit alpha isoform X1 [K04345; EC 2.7.11.11]
- PPP3CA (112644642): protein phosphatase 3 catalytic subunit alpha isoform X1 [K04348; EC 3.1.3.16]
- PPP3CB (112651490): serine/threonine-protein phosphatase 2B catalytic subunit beta isoform isoform X1 [K04348; EC 3.1.3.16]
- PPP3CC (112669758): serine/threonine-protein phosphatase 2B catalytic subunit gamma isoform isoform X2 [K04348; EC 3.1.3.16]
- MAP2K1 (112675721): dual specificity mitogen-activated protein kinase kinase 1 [K04368; EC 2.7.12.2]
- MAP2K2 (112666294): dual specificity mitogen-activated protein kinase kinase 2 isoform X1 [K04369; EC 2.7.12.2]
- MAPK3 (112640050): mitogen-activated protein kinase 3 isoform X1 [K04371; EC 2.7.11.24]
- 112669083: mitogen-activated protein kinase 3-like [K04371; EC 2.7.11.24]
- MAPK1 (112677029): mitogen-activated protein kinase 1 [K04371; EC 2.7.11.24]
- ATF4 (112667576): cyclic AMP-dependent transcription factor ATF-4 [K04374]
- ELK1 (112673250): ETS domain-containing protein Elk-1 [K04375]
- ELK4 (112643215): ETS domain-containing protein Elk-4 [K04376]
- MYC (112662261): myc proto-oncogene protein [K04377]
- SRF (112641615): serum response factor isoform X1 [K04378]
- FOS (112657374): protein c-Fos [K04379]
- IL1R1 (112669932): interleukin-1 receptor type 1 isoform X1 [K04386]
- IL1R2 (112669967): interleukin-1 receptor type 2 isoform X2 [K04387]
- TGFBR2 (112668662): TGF-beta receptor type-2 isoform X2 [K04388; EC 2.7.11.30]
- MAP3K1 (112659920): mitogen-activated protein kinase kinase kinase 1 isoform X1 [K04416; EC 2.7.11.25]
- MAP3K3 (112652993): mitogen-activated protein kinase kinase kinase 3 isoform X1 [K04421; EC 2.7.11.25]
- MAP2K4 (112647348): dual specificity mitogen-activated protein kinase kinase 4 isoform X1 [K04430; EC 2.7.12.2]
- MAPK10 (112645941): mitogen-activated protein kinase 10 isoform X1 [K04440; EC 2.7.11.24]
- MAPK9 (112659577): mitogen-activated protein kinase 9 isoform X1 [K04440; EC 2.7.11.24]
- MAPK8 (112671968): mitogen-activated protein kinase 8 isoform X3 [K04440; EC 2.7.11.24]
- NFATC1 (112643925): nuclear factor of activated T-cells, cytoplasmic 1 isoform X3 [K04446]
- JUN (112647115): transcription factor Jun [K04448]
- ATF2 (112668134): cyclic AMP-dependent transcription factor ATF-2 isoform X1 [K04450]
- TP53 (112647438): cellular tumor antigen p53 [K04451]
- AKT2 (112645463): RAC-beta serine/threonine-protein kinase isoform X1 [K04456; EC 2.7.11.1]
- AKT3 (112648737): RAC-gamma serine/threonine-protein kinase isoform X1 [K04456; EC 2.7.11.1]
- AKT1 (112658031): RAC-alpha serine/threonine-protein kinase [K04456; EC 2.7.11.1]
- MAP3K14 (112655568): mitogen-activated protein kinase kinase kinase 14 [K04466; EC 2.7.11.25]
- CHUK (112672189): inhibitor of nuclear factor kappa-B kinase subunit alpha isoform X1 [K04467; EC 2.7.11.10]
- NFKB2 (112672242): nuclear factor NF-kappa-B p100 subunit isoform X1 [K04469]
- CREBBP (112640446): CREB-binding protein isoform X2 [K04498; EC 2.3.1.48]
- EP300 (112667202): histone acetyltransferase p300 isoform X1 [K04498; EC 2.3.1.48]
- SMAD2 (112647773): mothers against decapentaplegic homolog 2 isoform X1 [K04500]
- SMAD4 (112644105): mothers against decapentaplegic homolog 4 isoform X1 [K04501]
- FOSL1 (112659405): fos-related antigen 1 isoform X1 [K04502]
- CCND1 (112663184): G1/S-specific cyclin-D1 [K04503]
- BCL2L1 (112673768): bcl-2-like protein 1 [K04570]
- TGFBR1 (112649823): TGF-beta receptor type-1 isoform X1 [K04674; EC 2.7.11.30]
- CDKN2B (112649891): cyclin-dependent kinase 4 inhibitor B isoform X1 [K04685]
- XIAP (112649057): E3 ubiquitin-protein ligase XIAP [K04725; EC 2.3.2.27]
- ATM (112671393): serine-protein kinase ATM isoform X1 [K04728; EC 2.7.11.1]
- NFKBIA (112657364): NF-kappa-B inhibitor alpha [K04734]
- RELA (112659193): transcription factor p65 isoform X1 [K04735]
- IL2RA (112658965): interleukin-2 receptor subunit alpha isoform X1 [K05068]
- IL2RB (112668470): interleukin-2 receptor subunit beta isoform X2 [K05069]
- IL2RG (112671816): cytokine receptor common subunit gamma isoform X1 [K05070]
- IL15RA (112659058): interleukin-15 receptor subunit alpha isoform X1 [K05074]
- TNFRSF13C (112666847): tumor necrosis factor receptor superfamily member 13C [K05151]
- IL6 (112670562): interleukin-6 [K05405]
- CSF2 (112650098): granulocyte-macrophage colony-stimulating factor [K05427]
- IL2 (112642744): interleukin-2 [K05429]
- IL15 (112669320): interleukin-15 [K05433]
- LTA (112641288): lymphotoxin-alpha [K05468]
- ITGAL (112640092): integrin alpha-L isoform X1 [K05718]
- TSPO2 (112641195): translocator protein [K05770]
- TSPO (112666419): translocator protein [K05770]
- LCK (112660139): tyrosine-protein kinase Lck [K05856; EC 2.7.10.2]
- 112671433: LOW QUALITY PROTEIN: voltage-dependent anion-selective channel protein 1-like [K05862]
- VDAC1 (118350204): voltage-dependent anion-selective channel protein 1 [K05862]
- SLC25A31 (112642775): ADP/ATP translocase 4 [K05863]
- SLC25A5 (112649317): ADP/ATP translocase 2 [K05863]
- SLC25A6 (112651963): ADP/ATP translocase 3 [K05863]
- SLC25A4 (112675217): ADP/ATP translocase 1 isoform X1 [K05863]
- CREB1 (112656471): cyclic AMP-responsive element-binding protein 1 isoform X1 [K05870]
- KAT2A (112655677): histone acetyltransferase KAT2A isoform X1 [K06062; EC 2.3.1.48]
- KAT2B (112660997): histone acetyltransferase KAT2B isoform X1 [K06062; EC 2.3.1.48]
- PPP3R2 (112650031): calcineurin subunit B type 2 [K06268]
- PPP3R1 (112673922): calcineurin subunit B type 1 isoform X1 [K06268]
- TLN1 (112650160): talin-1 isoform X1 [K06271]
- TLN2 (112675814): talin-2 isoform X1 [K06271]
- 112671248: T-cell surface glycoprotein CD3 delta chain [K06450]
- 112671249: T-cell surface glycoprotein CD3 epsilon chain [K06451]
- 112671247: T-cell surface glycoprotein CD3 gamma chain [K06452]
- CD4 (112675354): T-cell surface glycoprotein CD4 isoform X2 [K06454]
- ITGB2 (112669226): integrin beta-2 isoform X1 [K06464]
- ICAM1 (125753100): intercellular adhesion molecule 1 [K06490]
- RB1 (112678896): retinoblastoma-associated protein isoform X2 [K06618]
- E2F3 (112657478): transcription factor E2F3 isoform X3 [K06620]
- CDKN2C (112642487): cyclin-dependent kinase 4 inhibitor C [K06622]
- CDKN1A (112641497): cyclin-dependent kinase inhibitor 1 [K06625]
- CCNE1 (112645606): G1/S-specific cyclin-E1 [K06626]
- CCNE2 (112650816): G1/S-specific cyclin-E2 isoform X1 [K06626]
- CCNA2 (112642738): cyclin-A2 [K06627]
- CCNA1 (112669397): cyclin-A1 isoform X1 [K06627]
- PTTG1 (112651682): securin isoform X2 [K06635]
- BUB1B (112676132): mitotic checkpoint serine/threonine-protein kinase BUB1 beta isoform X2 [K06637; EC 2.7.11.1]
- ATR (112660963): serine/threonine-protein kinase ATR isoform X1 [K06640; EC 2.7.11.1]
- CHEK2 (112676766): LOW QUALITY PROTEIN: serine/threonine-protein kinase Chk2 [K06641; EC 2.7.11.1]
- MAD1L1 (112640191): mitotic spindle assembly checkpoint protein MAD1 isoform X6 [K06679]
- NRP1 (112679015): neuropilin 1 [K06724]
- 112663348: patr class I histocompatibility antigen, A-2 alpha chain-like isoform X1 [K06751]
- 112641371: MHC class II antigen [K06752]
- 112641372: MHC class II antigen [K06752]
- 112641374: MHC class II antigen [K06752]
- 112641375: MHC class II antigen [K06752]
- 112641377: MHC class II antigen [K06752]
- 112641400: MHC class II antigen [K06752]
- 112641401: MHC class II antigen [K06752]
- 112641403: MHC class II antigen [K06752]
- IKBKB (112656000): inhibitor of nuclear factor kappa-B kinase subunit beta isoform X2 [K07209; EC 2.7.11.10]
- IKBKG (112668352): NF-kappa-B essential modulator isoform X6 [K07210]
- SLC2A1 (112642247): LOW QUALITY PROTEIN: solute carrier family 2, facilitated glucose transporter member 1 [K07299]
- KRAS (112665533): GTPase KRas isoform X1 [K07827]
- NRAS (112664166): GTPase NRas [K07828]
- 112674473: GTP-binding nuclear protein Ran-like [K07936]
- 112675874: GTP-binding nuclear protein Ran-like [K07936]
- RAN (112676408): GTP-binding nuclear protein Ran isoform X1 [K07936]
- ADCY1 (112650921): adenylate cyclase type 1 isoform X1 [K08041; EC 4.6.1.1]
- 112670489: adenylate cyclase type 1 [K08041; EC 4.6.1.1]
- ADCY2 (112662652): adenylate cyclase type 2 [K08042; EC 4.6.1.1]
- ADCY3 (112664701): adenylate cyclase type 3 [K08043; EC 4.6.1.1]
- ADCY4 (112657036): adenylate cyclase type 4 isoform X5 [K08044; EC 4.6.1.1]
- ADCY5 (112677166): adenylate cyclase type 5 isoform X2 [K08045; EC 4.6.1.1]
- ADCY6 (112678267): adenylate cyclase type 6 isoform X2 [K08046; EC 4.6.1.1]
- ADCY7 (112660528): LOW QUALITY PROTEIN: adenylate cyclase type 7 [K08047; EC 4.6.1.1]
- ADCY8 (112662113): adenylate cyclase type 8 isoform X1 [K08048; EC 4.6.1.1]
- ADCY9 (112640443): adenylate cyclase type 9 isoform X1 [K08049; EC 4.6.1.1]
- CANX (112659714): calnexin [K08054]
- B2M (112676011): beta-2-microglobulin [K08055]
- CALR (112666588): calreticulin [K08057]
- NFYB (112654441): nuclear transcription factor Y subunit beta isoform X1 [K08065]
- TRRAP (112646058): LOW QUALITY PROTEIN: transformation/transcription domain-associated protein [K08874]
- CREB5 (112670641): cyclic AMP-responsive element-binding protein 5 isoform X1 [K09047]
- CREB3L4 (112647736): cyclic AMP-responsive element-binding protein 3-like protein 4 [K09048]
- CREB3 (112650165): cyclic AMP-responsive element-binding protein 3 isoform X1 [K09048]
- CREB3L1 (112663293): cyclic AMP-responsive element-binding protein 3-like protein 1 isoform X1 [K09048]
- CREB3L3 (112666968): cyclic AMP-responsive element-binding protein 3-like protein 3 [K09048]
- CREB3L2 (112670436): cyclic AMP-responsive element-binding protein 3-like protein 2 [K09048]
- ATF6B (112641337): cyclic AMP-dependent transcription factor ATF-6 beta isoform X1 [K09049]
- TCF3 (112666201): transcription factor E2-alpha isoform X1 [K09063]
- EGR1 (112650034): early growth response protein 1 [K09203]
- RELB (112645315): transcription factor RelB isoform X1 [K09253]
- MSX2 (112651587): homeobox protein MSX-2 [K09341]
- MSX1 (112653684): homeobox protein MSX-1 [K09341]
- E2F2 (112660192): transcription factor E2F2 [K09389]
- SPI1 (112663324): transcription factor PU.1 isoform X1 [K09438]
- CCND2 (112669048): G1/S-specific cyclin-D2 [K10151]
- CCND3 (112641579): G1/S-specific cyclin-D3 isoform X2 [K10152]
- TERT (112662671): telomerase reverse transcriptase [K11126; EC 2.7.7.49]
- JAK1 (112647170): tyrosine-protein kinase JAK1 [K11217; EC 2.7.10.2]
- JAK3 (112666727): tyrosine-protein kinase JAK3 isoform X1 [K11218; EC 2.7.10.2]
- 112655519: signal transducer and activator of transcription 5A isoform X1 [K11223]
- 112655520: signal transducer and activator of transcription 5B isoform X1 [K11224]
- KAT5 (112659351): histone acetyltransferase KAT5 isoform X1 [K11304; EC 2.3.1.48]
- DLG1 (112676377): disks large homolog 1 isoform X1 [K12076]
- 112645804: anaphase-promoting complex subunit 13-like [K12456]
- 112653569: anaphase-promoting complex subunit 13-like [K12456]
- ANAPC13 (112660966): anaphase-promoting complex subunit 13 [K12456]
- EGR2 (112651213): E3 SUMO-protein ligase EGR2 isoform X2 [K12496]
- TGFB1 (112645426): transforming growth factor beta-1 proprotein isoform X1 [K13375]
- TGFB2 (112643136): transforming growth factor beta-2 proprotein isoform X1 [K13376]
- TGFB3 (112657820): transforming growth factor beta-3 proprotein [K13377]
- XPO1 (112673124): exportin-1 isoform X1 [K14290]
- VDAC2 (112651940): voltage-dependent anion-selective channel protein 2 isoform X1 [K15040]
- 112654613: voltage-dependent anion-selective channel protein 3-like [K15041]
- VDAC3 (112656506): voltage-dependent anion-selective channel protein 3 isoform X2 [K15041]
- 112673224: voltage-dependent anion-selective channel protein 3-like [K15041]
- RANBP3 (112666356): Ran-binding protein 3 [K15304]
- VAC14 (112646621): vacuole morphology and inheritance protein 14 [K15305]
- RANBP1 (112676967): Ran-binding protein 1 [K15306]
- GPS2 (112647477): G protein pathway suppressor 2 isoform X1 [K15307]
- ZFP36 (112645484): tristetraprolin [K15308]
- CRTC1 (112666763): CREB-regulated transcription coactivator 1 [K15309]
- CRTC2 (112647744): CREB-regulated transcription coactivator 2 isoform X1 [K16333]
- CRTC3 (112654098): CREB-regulated transcription coactivator 3 [K16334]
- NFATC2 (112674125): nuclear factor of activated T-cells, cytoplasmic 2 isoform X1 [K17332]
- NFATC3 (112646526): nuclear factor of activated T-cells, cytoplasmic 3 isoform X1 [K17333]
- NFATC4 (112657258): nuclear factor of activated T-cells, cytoplasmic 4 isoform X1 [K17334]
- E2F1 (112673817): transcription factor E2F1 isoform X2 [K17454]
- CCNB2 (112675843): G2/mitotic-specific cyclin-B2 isoform X1 [K21770]
- ETS2 (112661619): protein C-ets-2 [K21932]
- SMAD3 (112675712): mothers against decapentaplegic homolog 3 isoform X1 [K23605]
- ANAPC15 (112667477): anaphase-promoting complex subunit 15 isoform X1 [K25228]
- 118352615: anaphase-promoting complex subunit 15 [K25228]
- ANAPC16 (112651505): anaphase-promoting complex subunit 16 isoform X1 [K25229]

The pathway described above: Human T-cell leukemia virus 1 infection - Canis lupus dingo (dingo)
KEGG pathway clud05166
Class: Human Diseases > Infectious disease: viral

Human T-cell leukemia virus type 1 (HTLV-1) is a pathogenic retrovirus that is associated with adult T-cell leukemia/lymphoma (ATL). It is also strongly implicated in non-neoplastic chronic inflammatory diseases such as HTLV-1-associated myelopathy/tropical spastic paraparesis (HAM/TSP). Expression of Tax, a viral regulatory protein is critical to the pathogenesis. Tax is a transcriptional co-factor that interfere several signaling pathways related to anti-apoptosis or cell proliferation. The modulation of the signaling by Tax involve its binding to transcription factors like CREB/ATF, NF-kappa B, and SRF.
